Xenobiotic tolerance in an organism or community that the file does not name
Subsystem of P1_H7 (Mvgnu/glyclact), a genome-scale metabolic model of an organism or community that the file does not name. It holds 11 reactions and 5 genes.
The model file names no subsystems; reactions are grouped by the subsystem or pathway that their identifiers have in BiGG, VMH, KEGG or MetaCyc, so a group may be only a fragment of its pathway.

1. TNT nitroreductase 4 Hydroxylamino 2 6 dinitrotoluene (TNTR1)
   H+ + 2 NADPH + 2 4 6 Trinitrotoluene → 4 Hydroxylamino 2 6 dinitrotoluene + H2O + 2 NADP+  (cytosol)
   Genes: HAJMIJPP_01409 or HAJMIJPP_02387

2. 2 4 6 dinitrotoluene meisenheimer dihydrideTNT derived hydroxylamines condensation (TNTHAC1)
   4 Hydroxylamino 2 6 dinitrotoluene + 2 4 6 trinitrotoluene Meisenheimer dihydride complex → N N bis 3 5 dinitrotolyl amine + H2O + Nitrite  (cytosol)
   Genes: none (spontaneous)

3. N N bis 3 5 dinitrotolyl  amine extrusion pump (DNTAep)
   N N bis 3 5 dinitrotolyl amine [cytosol] + H+ [periplasm] → N N bis 3 5 dinitrotolyl amine [extracellular space] + H+ [cytosol]
   Genes: HAJMIJPP_01046 and HAJMIJPP_04701 and HAJMIJPP_04702

4. TNT nitroreductase 4 Hydroxylamino 2 6 dinitrotoluene (TNTR1x)
   H+ + 2 NADH + 2 4 6 Trinitrotoluene → 4 Hydroxylamino 2 6 dinitrotoluene + H2O + 2 NAD+  (cytosol)
   Genes: HAJMIJPP_01409

5. TNT nitroreductase 2 Hydroxylamino 4 6 dinitrotoluene (TNTR2)
   H+ + 2 NADPH + 2 4 6 Trinitrotoluene → 2 Hydroxylamino 4 6 dinitrotoluene + H2O + 2 NADP+  (cytosol)
   Genes: HAJMIJPP_01409 or HAJMIJPP_02387

6. 2 4 6 dinitrotoluene meisenheimer dihydrideTNT derived hydroxylamines condensation (TNTHAC2)
   2 Hydroxylamino 4 6 dinitrotoluene + 2 4 6 trinitrotoluene Meisenheimer dihydride complex → N 2 methyl 3 5 dinitrophenyl 4 methyl 3 5 dinitroaniline + H2O + Nitrite  (cytosol)
   Genes: none (spontaneous)

7. N  2 methyl 3 5 dinitrophenyl  4 methyl 3 5 dinitroaniline extrusion pump (MDNTHAep)
   N 2 methyl 3 5 dinitrophenyl 4 methyl 3 5 dinitroaniline [cytosol] + H+ [periplasm] → N 2 methyl 3 5 dinitrophenyl 4 methyl 3 5 dinitroaniline [extracellular space] + H+ [cytosol]
   Genes: HAJMIJPP_01046 and HAJMIJPP_04701 and HAJMIJPP_04702

8. TNT nitroreductase 2 Hydroxylamino 4 6 dinitrotoluene (TNTR2x)
   H+ + 2 NADH + 2 4 6 Trinitrotoluene → 2 Hydroxylamino 4 6 dinitrotoluene + H2O + 2 NAD+  (cytosol)
   Genes: HAJMIJPP_01409

9. TNT nitroreductase Meisenheimer monohydride complex forming (TNTR3)
   H+ + NADPH + 2 2 4 6 Trinitrotoluene → NADP+ + 2 2 4 6 Trinitrotoluene Meisenheimer monohydride complex  (cytosol)

10. TNT nitroreductase Meisenheimer dihydride complex forming (TNTR4)
   H+ + NADPH + 2 2 4 6 Trinitrotoluene Meisenheimer monohydride complex → NADP+ + 2 2 4 6 trinitrotoluene Meisenheimer dihydride complex  (cytosol)

11. 2 4 6 trinitrotoluene extrusion pump (TNTep)
   H+ [periplasm] + 2 4 6 Trinitrotoluene [cytosol] → H+ [cytosol] + 2 4 6 Trinitrotoluene [extracellular space]
   Genes: HAJMIJPP_01046 and HAJMIJPP_04701 and HAJMIJPP_04702

Genes: HAJMIJPP_01046, HAJMIJPP_04701, HAJMIJPP_04702, HAJMIJPP_01409, HAJMIJPP_02387